AGORA2 Clostridium acetobutylicum DSM 1731: Galactose metabolism
Organism: Clostridium acetobutylicum DSM 1731
9 reactions and 11 genes.

reaction | equation | compartment | EC | gene rule | PMID
6-phospho-beta-galactosidase | H2O + Lactose 6-phosphate <-> 6-Phospho-D-galactose + beta D-glucose | cytosol | 3.2.1.85 | lacG | -
galactose-6-phosphate isomerase | 6-Phospho-D-galactose <-> D-Tagatose 6-phosphate | cytosol | 5.3.1.26 | lacA or lacB | -
b-galactosidase | H2O + Lactose -> D-Galactose + D-glucose | cytosol | 3.2.1.23 | SMB_RS12835 | -
Galactokinase | ATP + D-Galactose -> ADP + D-galactopyranose 1-phosphate + H+ | cytosol | 2.7.1.6 | SMB_RS15160 | -
Galactose-1-Phosphate Uridylyltransferase | D-galactopyranose 1-phosphate + H+ + UTP <-> Diphosphate + UDP-D-galactose(2-) | cytosol | 2.7.7.10, 2.7.7.64 | galT or galT | -
UDPglucose 4-Epimerase | UDPglucose <-> UDP-D-galactose(2-) | cytosol | 5.1.3.2 | galE or galE or SMB_RS03890 or SMB_RS11915 | -
UDPglucose-Hexose-1-Phosphate Uridylyltransferase | D-galactopyranose 1-phosphate + UDPglucose <-> D-Glucose 1-phosphate + UDP-D-galactose(2-) | cytosol | 2.7.7.12 | - | -
UTP-Glucose-1-Phosphate Uridylyltransferase | D-Glucose 1-phosphate + H+ + UTP <-> Diphosphate + UDPglucose | cytosol | 2.7.7.9 | galU or galU | -
Tagatose-bisphosphate aldolase | D-Tagatose 1,6-biphosphate <-> Dihydroxyacetone phosphate + Glyceraldehyde 3-phosphate | cytosol | 4.1.2.40 | SMB_RS15125 | -

Genes: lacG, lacA, lacB, SMB_RS15160, galT, galU, SMB_RS12835, SMB_RS15125, galE, SMB_RS03890, SMB_RS11915